Phosphatidylethanolamine Biosynthesis PE(20:4(5Z,8Z,11Z,14Z)-OH(16R)/22:0) (SMP0127444, PW129063)

Organism: Homo sapiens
Category: Metabolic

Description:
Phosphatidylethanolamines (PE) are a class of phospholipids that incorporate a phosphoric acid headgroup into a diacylglycerol backbone. They are the second most abundant phospholipid in eukaryotic cell membranes, and contrary to phosphatidylcholine, it is concentrated with phosphatidylserine in the cell membrane's inner leaflet. In Homo sapiens, there exist two phosphatidylethanolamine biosynthesis pathways. In the visualization, all enzymes that are dark green in colour are membrane-localized. The first pathway synthesizes phosphatidylethanolamine from ethanolamine via the Kennedy pathway. First, the cytosol-localized enzyme choline/ethanolamine kinase catalyzes the conversion of choline into phosphocholine. Second, choline-phosphate cytidylyltransferase, localized to the endoplasmic reticulum membrane, catalyzes the conversion of phosphocholine to CDP-choline. Last, choline/ethanolaminephosphotransferase catalyzes phosphatidylcholine biosynthesis from CDP-choline. It requires either magnesium or manganese ions as cofactors. Phosphatidylethanolamine is also synthesized from phosphatidylserine at the mitochondrial inner membrane by phosphatidylserine decarboxylase. Phosphatidylserine, itself, is synthesized using a base-exchange reaction with phosphatidylcholine. This reaction is catalyzed by phosphatidylserine synthase which is located in the endoplasmic reticulum membrane.

Reactions among these elements:
1. Ethanolamine + Adenosine triphosphate => O-Phosphoethanolamine + Adenosine diphosphate + Hydrogen Ion; catalysed by Choline/ethanolamine kinase (CHKA)
2. Cytidine triphosphate + O-Phosphoethanolamine => Pyrophosphate + CDP-ethanolamine; catalysed by Ethanolamine-phosphate cytidylyltransferase (PCYT2)

Proteins:
Choline/ethanolamine kinase (CHKB, Q9Y259); Ethanolamine-phosphate cytidylyltransferase (PCYT2, Q99447); PhosphatidylSerine SYnthase; Choline/EthanolaminePhosphoTransferase

Genes in the diagram:
CHKA, PTDSS1, PISD, CEPT1

Metabolites:
Adenosine diphosphate; Adenosine triphosphate; Carbon dioxide; CDP-ethanolamine; Choline; Cytidine monophosphate; Cytidine triphosphate; Ethanolamine; Hydrogen Ion; L-Serine; O-Phosphoethanolamine; Phosphatidylcholine; Pyrophosphate

References:
PMID 22791820, PMID 10893425, PMID 19915674, PMID 1618328, PMID 16554811, PMID 15489334, PMID 9083101, PMID 14702039